Exchange and demand reactions in an organism or community that the file does not name
Subsystem of GCM_P1_P3 (itsamit/GCM), a genome-scale metabolic model of an organism or community that the file does not name. It holds 75 reactions.

Boundary reactions, extracellular space, both ways: Urea; H+; L-methionine; Pb; ARSENOBETAINE; PPi; Cd2+; H2O; L-Glutamate; Na+; Cu2+; (R)-3-Hydroxybutanoate; NH3; L-Arginine; Ornithine; Ni2+; hexanesulfonate; Glycerol; L-Methionine; Zn2+; D-Glucose; ethanesulfonate; Taurine; D-Methionine; L-Alanine; D-Alanine; Mg; Acetoacetate; Butyrate; L-Lactate; Isethionate; butanesulfonate; L-Lysine; Phosphate; L-Proline; fe3; BET; Co2+; L-Methionine; Hg2+; L-Cysteate; D-Mannose; MOPS; HYXN; Sulfoacetate; Sulfate; BIOT; O2; Choline; methanesulfonate; Thiamin; CO2; Cl-; Ca2+; Mn2+; K+; Cellulose; Salicin; LACT; GLUM; D-Fructose; D-Mannitol; L-Leucine; Maltose; Sucrose; L-Isoleucine; Dulcose; N-Acetyl-D-glucosamine; Ursin; Sorbitol; TRHL; L-Valine.

Boundary reactions, c0csp, both ways: 4-5-dihydroxy-2-3-pentanedione; glycogen(n-1).

Boundary reactions, cytosol, leaves the system: Biomass.